Citrobacter_freundii_UCI_32_SEED_model (linsalrob/Genotype-Phenotype-Modeling): Glycerophospholipid metabolism
Organism: Citrobacter freundii UCI 32
6 reactions and 8 genes.
The model file names no subsystems; reactions are grouped by the subsystem or pathway that their identifiers have in BiGG, VMH, KEGG or MetaCyc, so a group may be only a fragment of its pathway.

reaction | equation | compartment | EC | gene rule | PMID
rxn01073_c0: sn-Glycero-3-phosphoethanolamine glycerophosphohydrolase | H2O + Glycerophosphoethanolamine -> Aminoethanol + Glycerol-3-phosphate | cytosol_0 | 3.1.4.2 | kb|g.212103.CDS.2940 or kb|g.212103.CDS.4454 | -
rxn00616_c0: sn-Glycerol-3-phosphate:(acceptor) 2-oxidoreductase | FAD + Glycerol-3-phosphate <-> FADH2 + Glycerone-phosphate | cytosol_0 | 1.1.99.5 | kb|g.212103.CDS.3681 or kb|g.212103.CDS.4557 or kb|g.212103.CDS.3007 | -
rxn00612_c0: sn-Glycerol-3-phosphate:NADP+ 2-oxidoreductase | NADP + Glycerol-3-phosphate <-> H+ + Glycerone-phosphate + NADPH | cytosol_0 | 1.1.1.261 | kb|g.212103.CDS.4416 | -
rxn00611_c0: sn-Glycerol-3-phosphate:NAD+ 2-oxidoreductase | Glycerol-3-phosphate + NAD <-> H+ + NADH + Glycerone-phosphate | cytosol_0 | 1.1.1.8 | kb|g.212103.CDS.4416 | -
rxn00539_c0: Ethanolamine ammonia-lyase | Aminoethanol -> NH3 + Acetaldehyde | cytosol_0 | 4.3.1.7 | kb|g.212103.CDS.3160 or kb|g.212103.CDS.3294 | -
rxn00758_c0: sn-Glycero-3-phosphocholine glycerophosphohydrolase | Glycerophosphocholine + H2O -> Glycerol-3-phosphate + Choline | cytosol_0 | 3.1.4.2 | kb|g.212103.CDS.2940 or kb|g.212103.CDS.4454 | -

Genes: kb|g.212103.CDS.2940, kb|g.212103.CDS.4454, kb|g.212103.CDS.3681, kb|g.212103.CDS.4557, kb|g.212103.CDS.3007, kb|g.212103.CDS.4416, kb|g.212103.CDS.3160, kb|g.212103.CDS.3294